One subsystem of P_capillosus (behzadk/ParaGEM), a genome-scale metabolic model of an organism or community that the file does not name: 112 reactions and 11 genes.
The model file names no subsystems; reactions are grouped by the subsystem or pathway that their identifiers have in BiGG, VMH, KEGG or MetaCyc, so a group may be only a fragment of its pathway.

- Dodecanoyl-ACP (n-C12:0ACP) + H+ + Phosphate → Acyl carrier protein + Dodecanoly-phosphate (n-C12:0) in the cytosol. Acyl-(acyl carrier protein):phosphate acyltransferase (C12:0), encoded by EDM97511_1.
- Dodecanoly-phosphate (n-C12:0) + Glycerol 3-phosphate → 1-dodecanoyl-sn-glycerol 3-phosphate + H+ + Phosphate in the cytosol. Acyl-phosphate:glycerol-3-phosphate acyltransferase (C12:0), encoded by EDN00280_1.
- 1-dodecanoyl-sn-glycerol 3-phosphate + Dodecanoyl-ACP (n-C12:0ACP) → Acyl carrier protein + 1,2-didodecanoyl-sn-glycerol 3-phosphate in the cytosol. 1-tetradecanoyl-sn-glycerol 3-phosphate O-acyltransferase (n-C12:0) (EC 2.3.1.51), encoded by EDN00108_1.
- CTP + H+ + 1,2-didodecanoyl-sn-glycerol 3-phosphate → CDP-1,2-didodecanoylglycerol + Diphosphate in the cytosol. CDP-diacylglycerol synthetase (n-C12:0) (EC 2.7.7.41), encoded by EDM98168_1 or EDN00330_1.
- CDP-1,2-didodecanoylglycerol + Glycerol 3-phosphate → CMP + H+ + Phosphatidylglycerophosphate (didodecanoyl, n-C12:0) in the cytosol. Phosphatidylglycerol synthase (n-C12:0) (EC 2.7.8.5), encoded by EDM99693_1 or EDM99823_1.
- Dodecanoly-phosphate (n-C12:0) + H2O → Dodecanoate (n-C12:0) + 2 H+ + Phosphate in the cytosol. Acylphosphatase (C12:0), encoded by EDN00969_1.
- 2-Acyl-sn-glycero-3-phosphoethanolamine (n-C12:0) + ATP + Dodecanoate (n-C12:0) → AMP + Phosphatidylethanolamine (didodecanoyl, n-C12:0) + Diphosphate in the cytosol. 2-acyl-glycerophospho-ethanolamine acyltransferase (n-C12:0), encoded by EDM98790_1.
- 2-Acyl-sn-glycero-3-phosphoglycerol (n-C12:0) + ATP + Dodecanoate (n-C12:0) → AMP + Phosphatidylglycerol (didodecanoyl, n-C12:0) + Diphosphate in the cytosol. 2-acyl-glycerophospho-glycerol acyltransferase (n-C12:0), encoded by EDM98790_1.
- H+ + Myristoyl-ACP (n-C14:0ACP) + Phosphate → Acyl carrier protein + Tetradecanoyl-phosphate (n-C14:0) in the cytosol. Acyl-(acyl carrier protein):phosphate acyltransferase (C14:0), encoded by EDM97511_1.
- Glycerol 3-phosphate + Tetradecanoyl-phosphate (n-C14:0) → 1-tetradecanoyl-sn-glycerol 3-phosphate + H+ + Phosphate in the cytosol. Acyl-phosphate:glycerol-3-phosphate acyltransferase (C14:0), encoded by EDN00280_1.
- 1-tetradecanoyl-sn-glycerol 3-phosphate + Myristoyl-ACP (n-C14:0ACP) → Acyl carrier protein + 1,2-ditetradecanoyl-sn-glycerol 3-phosphate in the cytosol. 1-tetradecanoyl-sn-glycerol 3-phosphate O-acyltransferase (n-C14:0) (EC 2.3.1.51), encoded by EDN00108_1.
- CTP + H+ + 1,2-ditetradecanoyl-sn-glycerol 3-phosphate → CDP-1,2-ditetradecanoylglycerol + Diphosphate in the cytosol. CDP-diacylglycerol synthetase (n-C14:0) (EC 2.7.7.41), encoded by EDN00330_1.
- CDP-1,2-ditetradecanoylglycerol + Glycerol 3-phosphate → CMP + H+ + Phosphatidylglycerophosphate (ditetradecanoyl, n-C14:0) in the cytosol. Phosphatidylglycerol synthase (n-C14:0), encoded by EDM99693_1 or EDM99823_1.
- H2O + Tetradecanoyl-phosphate (n-C14:0) → 2 H+ + Phosphate + Tetradecanoate (n-C14:0) in the cytosol. Acylphosphatase (C14:0), encoded by EDN00969_1.
- 2-Acyl-sn-glycero-3-phosphoethanolamine (n-C14:0) + ATP + Tetradecanoate (n-C14:0) → AMP + Phosphatidylethanolamine (ditetradecanoyl, n-C14:0) + Diphosphate in the cytosol. 2-acyl-glycerophospho-ethanolamine acyltransferase (n-C14:0), encoded by EDM98790_1.
- 2-Acyl-sn-glycero-3-phosphoglycerol (n-C14:0) + ATP + Tetradecanoate (n-C14:0) → AMP + Phosphatidylglycerol (ditetradecanoyl, n-C14:0) + Diphosphate in the cytosol. 2-acyl-glycerophospho-glycerol acyltransferase (n-C14:0), encoded by EDM98790_1.
- H+ + Phosphate + Cis-tetradec-7-enoyl-[acyl-carrier protein] (n-C14:1) → Acyl carrier protein + Tetradecanoyl-phosphate (n-C14:1) in the cytosol. Acyl-(acyl carrier protein):phosphate acyltransferase (C14:1), encoded by EDM97511_1.
- Glycerol 3-phosphate + Tetradecanoyl-phosphate (n-C14:1) → 1-tetradec-7-enoyl-sn-glycerol 3-phosphate + H+ + Phosphate in the cytosol. Acyl-phosphate:glycerol-3-phosphate acyltransferase (C14:1), encoded by EDN00280_1.
- 1-tetradec-7-enoyl-sn-glycerol 3-phosphate + Cis-tetradec-7-enoyl-[acyl-carrier protein] (n-C14:1) → Acyl carrier protein + 1,2-ditetradec-7-enoyl-sn-glycerol 3-phosphate in the cytosol. 1-tetradec-7-enoyl-sn-glycerol 3-phosphate O-acyltransferase (n-C14:1) (EC 2.3.1.51), encoded by EDN00108_1.
- CTP + H+ + 1,2-ditetradec-7-enoyl-sn-glycerol 3-phosphate → CDP-1,2-ditetradec-7-enoylglycerol + Diphosphate in the cytosol. CDP-diacylglycerol synthetase (n-C14:1) (EC 2.7.7.41), no gene assigned.
- CDP-1,2-ditetradec-7-enoylglycerol + Glycerol 3-phosphate → CMP + H+ + Phosphatidylglycerophosphate (ditetradec-7-enoyl, n-C14:1) in the cytosol. Phosphatidylglycerol synthase (n-C14:1), encoded by EDM99823_1.
- H2O + Tetradecanoyl-phosphate (n-C14:1) → 2 H+ + Phosphate + Tetradecenoate (n-C14:1) in the cytosol. Acylphosphatase (C14:1), encoded by EDN00969_1.
- 2-Acyl-sn-glycero-3-phosphoethanolamine (n-C14:1) + ATP + Tetradecenoate (n-C14:1) → AMP + Phosphatidylethanolamine (ditetradec-7-enoyl, n-C14:1) + Diphosphate in the cytosol. 2-acyl-glycerophospho-ethanolamine acyltransferase (n-C14:1), encoded by EDM98790_1.
- 2-Acyl-sn-glycero-3-phosphoglycerol (n-C14:1) + ATP + Tetradecenoate (n-C14:1) → AMP + Phosphatidylglycerol (ditetradec-7-enoyl, n-C14:1) + Diphosphate in the cytosol. 2-acyl-glycerophospho-glycerol acyltransferase (n-C14:1), encoded by EDM98790_1.
- H+ + Palmitoyl-ACP (n-C16:0ACP) + Phosphate → Acyl carrier protein + Hexadecanoyl-phosphate (n-C16:0) in the cytosol. Acyl-(acyl carrier protein):phosphate acyltransferase (C16:0), encoded by EDM97511_1.
- Glycerol 3-phosphate + Hexadecanoyl-phosphate (n-C16:0) → 1-hexadecanoyl-sn-glycerol 3-phosphate + H+ + Phosphate in the cytosol. Acyl-phosphate:glycerol-3-phosphate acyltransferase (C16:0), encoded by EDN00280_1.
- 1-hexadecanoyl-sn-glycerol 3-phosphate + Palmitoyl-ACP (n-C16:0ACP) → Acyl carrier protein + 1,2-dihexadecanoyl-sn-glycerol 3-phosphate in the cytosol. 1-hexadecanoyl-sn-glycerol 3-phosphate O-acyltransferase (n-C16:0) (EC 2.3.1.51), encoded by EDN00108_1.
- CTP + H+ + 1,2-dihexadecanoyl-sn-glycerol 3-phosphate → CDP-1,2-dihexadecanoylglycerol + Diphosphate in the cytosol. CDP-diacylglycerol synthetase (n-C16:0) (EC 2.7.7.41), encoded by EDM98168_1 or EDN00330_1.
- CDP-1,2-dihexadecanoylglycerol + Glycerol 3-phosphate → CMP + H+ + Phosphatidylglycerophosphate (dihexadecanoyl, n-C16:0) in the cytosol. Phosphatidylglycerol synthase (n-C16:0) (EC 2.7.8.5), encoded by EDM99693_1 or EDM99823_1.
- CDP-1,2-dihexadecanoylglycerol + L-Serine → CMP + H+ + Phosphatidylserine (dihexadecanoyl, n-C16:0) in the cytosol. Phosphatidylserine syntase (n-C16:0) (EC 2.7.8.8), no gene assigned.
- H+ + Phosphatidylserine (dihexadecanoyl, n-C16:0) → CO2 + Phosphatidylethanolamine (dihexadecanoyl, n-C16:0) in the cytosol. Phosphatidylserine decarboxylase (n-C16:0) (EC 4.1.1.65), no gene assigned.
- H2O + Hexadecanoyl-phosphate (n-C16:0) → 2 H+ + Hexadecanoate (n-C16:0) + Phosphate in the cytosol. Acylphosphatase (C16:0), encoded by EDN00969_1.
- 2-Acyl-sn-glycero-3-phosphoglycerol (n-C16:0) + ATP + Hexadecanoate (n-C16:0) → AMP + Phosphatidylglycerol (dihexadecanoyl, n-C16:0) + Diphosphate in the cytosol. 2-acyl-glycerophospho-glycerol acyltransferase (n-C16:0), encoded by EDM98790_1.
- H+ + Cis-hexadec-9-enoyl-[acyl-carrier protein] (n-C16:1) + Phosphate → Acyl carrier protein + Hexadecanoyl-phosphate (n-C16:1) in the cytosol. Acyl-(acyl carrier protein):phosphate acyltransferase (C16:1), encoded by EDM97511_1.
- Glycerol 3-phosphate + Hexadecanoyl-phosphate (n-C16:1) → 1-hexadec-9-enoyl-sn-glycerol 3-phosphate + H+ + Phosphate in the cytosol. Acyl-phosphate:glycerol-3-phosphate acyltransferase (C16:1), encoded by EDN00280_1.
- 1-hexadec-9-enoyl-sn-glycerol 3-phosphate + Cis-hexadec-9-enoyl-[acyl-carrier protein] (n-C16:1) → Acyl carrier protein + 1,2-dihexadec-9-enoyl-sn-glycerol 3-phosphate in the cytosol. 1-hexadec-7-enoyl-sn-glycerol 3-phosphate O-acyltransferase (n-C16:1) (EC 2.3.1.51), encoded by EDN00108_1.
- CTP + H+ + 1,2-dihexadec-9-enoyl-sn-glycerol 3-phosphate → CDP-1,2-dihexadec-9-enoylglycerol + Diphosphate in the cytosol. CDP-diacylglycerol synthetase (n-C16:1) (EC 2.7.7.41), encoded by EDM98168_1 or EDN00330_1.
- CDP-1,2-dihexadec-9-enoylglycerol + Glycerol 3-phosphate → CMP + H+ + Phosphatidylglycerophosphate (dihexadec-9-enoyl, n-C16:1) in the cytosol. Phosphatidylglycerol synthase (n-C16:1) (EC 2.7.8.5), encoded by EDM99693_1 or EDM99823_1.
- CDP-1,2-dihexadec-9-enoylglycerol + L-Serine → CMP + H+ + Phosphatidylserine (dihexadec-9-enoyl, n-C16:1) in the cytosol. Phosphatidylserine syntase (n-C16:1) (EC 2.7.8.8), no gene assigned.
- H+ + Phosphatidylserine (dihexadec-9-enoyl, n-C16:1) → CO2 + Phosphatidylethanolamine (dihexadec-9enoyl, n-C16:1) in the cytosol. Phosphatidylserine decarboxylase (n-C16:1) (EC 4.1.1.65), no gene assigned.
- H2O + Hexadecanoyl-phosphate (n-C16:1) → 2 H+ + Hexadecenoate (n-C16:1) + Phosphate in the cytosol. Acylphosphatase (C16:1), encoded by EDN00969_1.
- 2-Acyl-sn-glycero-3-phosphoglycerol (n-C16:1) + ATP + Hexadecenoate (n-C16:1) → AMP + Phosphatidylglycerol (dihexadec-9-enoyl, n-C16:1) + Diphosphate in the cytosol. 2-acyl-glycerophospho-glycerol acyltransferase (n-C16:1), encoded by EDM98790_1.
- H+ + Octadecanoyl-ACP (n-C18:0ACP) + Phosphate → Acyl carrier protein + Octadecanoyl-phosphate (n-C18:0) in the cytosol. Acyl-(acyl carrier protein):phosphate acyltransferase (C18:0), encoded by EDM97511_1.
- Glycerol 3-phosphate + Octadecanoyl-phosphate (n-C18:0) → 1-octadecanoyl-sn-glycerol 3-phosphate + H+ + Phosphate in the cytosol. Acyl-phosphate:glycerol-3-phosphate acyltransferase (C18:0), encoded by EDN00280_1.
- 1-octadecanoyl-sn-glycerol 3-phosphate + Octadecanoyl-ACP (n-C18:0ACP) → Acyl carrier protein + 1,2-dioctadecanoyl-sn-glycerol 3-phosphate in the cytosol. 1-octadecanoyl-sn-glycerol 3-phosphate O-acyltransferase (n-C18:0) (EC 2.3.1.51), encoded by EDN00108_1.
- CTP + H+ + 1,2-dioctadecanoyl-sn-glycerol 3-phosphate → CDP-1,2-dioctadecanoylglycerol + Diphosphate in the cytosol. CDP-diacylglycerol synthetase (n-C18:0) (EC 2.7.7.41), encoded by EDM98168_1 or EDN00330_1.
- CDP-1,2-dioctadecanoylglycerol + Glycerol 3-phosphate → CMP + H+ + Phosphatidylglycerophosphate (dioctadecanoyl, n-C18:0) in the cytosol. Phosphatidylglycerol synthase (n-C18:0) (EC 2.7.8.5), encoded by EDM99693_1 or EDM99823_1.
- H2O + Octadecanoyl-phosphate (n-C18:0) → 2 H+ + Octadecanoate (n-C18:0) + Phosphate in the cytosol. Acylphosphatase (C18:0), encoded by EDN00969_1.
- 2-Acyl-sn-glycero-3-phosphoethanolamine (n-C18:0) + ATP + Octadecanoate (n-C18:0) → AMP + Phosphatidylethanolamine (dioctadecanoyl, n-C18:0) + Diphosphate in the cytosol. 2-acyl-glycerophospho-ethanolamine acyltransferase (n-C18:0) (EC 2.3.1.40), encoded by EDM98790_1.
- 2-Acyl-sn-glycero-3-phosphoglycerol (n-C18:0) + ATP + Octadecanoate (n-C18:0) → AMP + Phosphatidylglycerol (dioctadecanoyl, n-C18:0) + Diphosphate in the cytosol. 2-acyl-glycerophospho-glycerol acyltransferase (n-C18:0), encoded by EDM98790_1.
- H+ + Cis-octadec-11-enoyl-[acyl-carrier protein] (n-C18:1) + Phosphate → Acyl carrier protein + Octadecanoyl-phosphate (n-C18:1) in the cytosol. Acyl-(acyl carrier protein):phosphate acyltransferase (C18:1), encoded by EDM97511_1.
- Glycerol 3-phosphate + Octadecanoyl-phosphate (n-C18:1) → 1-octadec-11-enoyl-sn-glycerol 3-phosphate + H+ + Phosphate in the cytosol. Acyl-phosphate:glycerol-3-phosphate acyltransferase (C18:1), encoded by EDN00280_1.
- 1-octadec-11-enoyl-sn-glycerol 3-phosphate + Cis-octadec-11-enoyl-[acyl-carrier protein] (n-C18:1) → Acyl carrier protein + 1,2-dioctadec-11-enoyl-sn-glycerol 3-phosphate in the cytosol. 1-octadec-7-enoyl-sn-glycerol 3-phosphate O-acyltransferase (n-C18:1) (EC 2.3.1.51), encoded by EDN00108_1.
- CTP + H+ + 1,2-dioctadec-11-enoyl-sn-glycerol 3-phosphate → CDP-1,2-dioctadec-11-enoylglycerol + Diphosphate in the cytosol. CDP-diacylglycerol synthetase (n-C18:1) (EC 2.7.7.41), encoded by EDM98168_1 or EDN00330_1.
- CDP-1,2-dioctadec-11-enoylglycerol + Glycerol 3-phosphate → CMP + H+ + Phosphatidylglycerophosphate (dioctadec-11-enoyl, n-C18:1) in the cytosol. Phosphatidylglycerol synthase (n-C18:1) (EC 2.7.8.5), encoded by EDM99693_1 or EDM99823_1.
- H2O + Octadecanoyl-phosphate (n-C18:1) → 2 H+ + Octadecenoate (n-C18:1) + Phosphate in the cytosol. Acylphosphatase (C18:1), encoded by EDN00969_1.
- 2-Acyl-sn-glycero-3-phosphoethanolamine (n-C18:1) + ATP + Octadecenoate (n-C18:1) → AMP + Phosphatidylethanolamine (dioctadec-11-enoyl, n-C18:1) + Diphosphate in the cytosol. 2-acyl-glycerophospho-ethanolamine acyltransferase (n-C18:1), encoded by EDM98790_1.
- 2-Acyl-sn-glycero-3-phosphoglycerol (n-C18:1) + ATP + Octadecenoate (n-C18:1) → AMP + Phosphatidylglycerol (dioctadec-11-enoyl, n-C18:1) + Diphosphate in the cytosol. 2-acyl-glycerophospho-glycerol acyltransferase (n-C18:1), encoded by EDM98790_1.
- 2-dodecanoyl-sn-glycerol 3-phosphate + H2O → Dodecanoate (n-C12:0) + Glycerol 3-phosphate + 2 H+ in the cytosol. Lysophospholipase L2 (2-acylglycerophosphotidate, n-C12:0) (EC 3.1.1.5), no gene assigned.
- Dodecanoyl-ACP (n-C12:0ACP) + Glycerol 3-phosphate → 1-dodecanoyl-sn-glycerol 3-phosphate + Acyl carrier protein in the cytosol. Glycerol-3-phosphate acyltransferase (C12:0) (EC 2.3.1.15), encoded by EDM97511_1.
- Glycerol 3-phosphate + Myristoyl-ACP (n-C14:0ACP) → 1-tetradecanoyl-sn-glycerol 3-phosphate + Acyl carrier protein in the cytosol. Glycerol-3-phosphate acyltransferase (C14:0) (EC 2.3.1.15), encoded by EDM97511_1.
- Glycerol 3-phosphate + Palmitoyl-ACP (n-C16:0ACP) → 1-hexadecanoyl-sn-glycerol 3-phosphate + Acyl carrier protein in the cytosol. Glycerol-3-phosphate acyltransferase (C16:0) (EC 2.3.1.15), encoded by EDM97511_1.
- Glycerol 3-phosphate + Cis-hexadec-9-enoyl-[acyl-carrier protein] (n-C16:1) → 1-hexadec-9-enoyl-sn-glycerol 3-phosphate + Acyl carrier protein in the cytosol. Glycerol-3-phosphate acyltransferase (C16:1) (EC 2.3.1.15), encoded by EDM97511_1.
- Glycerol 3-phosphate + Octadecanoyl-ACP (n-C18:0ACP) → 1-octadecanoyl-sn-glycerol 3-phosphate + Acyl carrier protein in the cytosol. Glycerol-3-phosphate acyltransferase (C18:0) (EC 2.3.1.15), encoded by EDM97511_1.
- Glycerol 3-phosphate + Cis-octadec-11-enoyl-[acyl-carrier protein] (n-C18:1) → 1-octadec-11-enoyl-sn-glycerol 3-phosphate + Acyl carrier protein in the cytosol. Glycerol-3-phosphate acyltransferase (C18:1) (EC 2.3.1.15), encoded by EDM97511_1.
- Glycerol 3-phosphate + NAD+ ⇌ Dihydroxyacetone phosphate + H+ + NADH in the cytosol. Glycerol-3-phosphate dehydrogenase (NAD) (EC 1.1.1.94), encoded by EDN00279_1 or EDN01559_1.
- 2-tetradec-7-enoyl-sn-glycerol 3-phosphate + H2O → Glycerol 3-phosphate + 2 H+ + Tetradecenoate (n-C14:1) in the cytosol. Lysophospholipase L2 (2-acylglycerophosphotidate, n-C14:1) (EC 3.1.1.5), no gene assigned.
- 2-hexadecanoyl-sn-glycerol 3-phosphate + H2O → Glycerol 3-phosphate + 2 H+ + Hexadecanoate (n-C16:0) in the cytosol. Lysophospholipase L2 (2-acylglycerophosphotidate, n-C16:0) (EC 3.1.1.5), no gene assigned.
- 2-Acyl-sn-glycero-3-phosphoglycerol (n-C12:0) + H2O → Dodecanoate (n-C12:0) + Glycerophosphoglycerol + H+ in the cytosol. Lysophospholipase L2 (2-acylglycerophosphoglycerol, n-C12:0), no gene assigned.
- Glycerophosphoglycerol + H2O → Glycerol + Glycerol 3-phosphate + H+ in the cytosol. Glycerophosphodiester phosphodiesterase (Glycerophosphoglycerol) (EC 3.1.4.46), no gene assigned.
- H2O + Phosphatidylglycerophosphate (didodecanoyl, n-C12:0) → Phosphatidylglycerol (didodecanoyl, n-C12:0) + Phosphate in the periplasm. Phosphatidylglycerol phosphate phosphatase (periplasm, n-C14:0) (EC 3.1.3.27), no gene assigned.
- H2O + Phosphatidylglycerol (didodecanoyl, n-C12:0) → 2-Acyl-sn-glycero-3-phosphoglycerol (n-C12:0) + Dodecanoate (n-C12:0) + H+ in the periplasm. Phospholipase A1 (phosphatidylglycerol, n-C12:0) (periplasm), no gene assigned.
- H2O + Phosphatidylglycerophosphate (ditetradecanoyl, n-C14:0) → Phosphatidylglycerol (ditetradecanoyl, n-C14:0) + Phosphate in the periplasm. Phosphatidylglycerol phosphate phosphatase (periplasm, n-C14:0), no gene assigned.
- H2O + Phosphatidylglycerol (ditetradecanoyl, n-C14:0) → 2-Acyl-sn-glycero-3-phosphoglycerol (n-C14:0) + H+ + Tetradecanoate (n-C14:0) in the periplasm. Phospholipase A1 (phosphatidylglycerol, n-C14:0) (periplasm), no gene assigned.
- H2O + Phosphatidylglycerol (ditetradecanoyl, n-C14:0) → 1-Acyl-sn-glycero-3-phosphoglycerol (n-C14:0) + H+ + Tetradecanoate (n-C14:0) in the periplasm. Phospholipase A2 (phosphatidylglycerol, n-C14:0) (periplasm), no gene assigned.
- 1-Acyl-sn-glycero-3-phosphoglycerol (n-C14:0) + H2O → Glycerophosphoglycerol + H+ + Tetradecanoate (n-C14:0) in the periplasm. Lysophospholipase L1 (2-acylglycerophosphoglycerol, n-C14:0) (periplasm), no gene assigned.
- H2O + Phosphatidylglycerophosphate (ditetradec-7-enoyl, n-C14:1) → Phosphatidylglycerol (ditetradec-7-enoyl, n-C14:1) + Phosphate in the periplasm. Phosphatidylglycerol phosphate phosphatase (periplasm, n-C14:1), no gene assigned.
- 2 Phosphatidylglycerol (ditetradec-7-enoyl, n-C14:1) ⇌ Cardiolipin (tetratetradec-7-enoyl, n-C14:1) + Glycerol in the periplasm. Cardiolipin synthase (periplasmic, n-C14:1), no gene assigned.
- Cardiolipin (tetratetradec-7-enoyl, n-C14:1) + H2O → H+ + 1,2-ditetradec-7-enoyl-sn-glycerol 3-phosphate + Phosphatidylglycerol (ditetradec-7-enoyl, n-C14:1) in the periplasm. Cardiolipin hydrolase (periplasm, n-C14:1), no gene assigned.
- H2O + 1,2-ditetradec-7-enoyl-sn-glycerol 3-phosphate → 2-tetradec-7-enoyl-sn-glycerol 3-phosphate + Tetradecenoate (n-C14:1) in the periplasm. Phospholipase A1 (phosphatidate, n-C14:1) (periplasm) (EC 3.1.1.32), no gene assigned.
- H2O + Phosphatidylglycerol (ditetradec-7-enoyl, n-C14:1) → 2-Acyl-sn-glycero-3-phosphoglycerol (n-C14:1) + H+ + Tetradecenoate (n-C14:1) in the periplasm. Phospholipase A1 (phosphatidylglycerol, n-C14:1) (periplasm), no gene assigned.
- 2 Phosphatidylglycerol (dihexadecanoyl, n-C16:0) ⇌ Cardiolipin (tetrahexadecanoyl, n-C16:0) + Glycerol in the periplasm. Cardiolipin synthase (periplasmic, n-C16:0), no gene assigned.
- Cardiolipin (tetrahexadecanoyl, n-C16:0) + H2O → H+ + 1,2-dihexadecanoyl-sn-glycerol 3-phosphate + Phosphatidylglycerol (dihexadecanoyl, n-C16:0) in the periplasm. Cardiolipin hydrolase (periplasm, n-C16:0), no gene assigned.
- H2O + 1,2-dihexadecanoyl-sn-glycerol 3-phosphate → 2-hexadecanoyl-sn-glycerol 3-phosphate + Hexadecanoate (n-C16:0) in the periplasm. Phospholipase A1 (phosphatidate, n-C16:0) (periplasm) (EC 3.1.1.32), no gene assigned.
- H2O + Phosphatidylglycerol (dihexadecanoyl, n-C16:0) → 2-Acyl-sn-glycero-3-phosphoglycerol (n-C16:0) + H+ + Hexadecanoate (n-C16:0) in the periplasm. Phospholipase A1 (phosphatidylglycerol, n-C16:0) (periplasm), no gene assigned.
- 2 Phosphatidylglycerol (dihexadec-9-enoyl, n-C16:1) ⇌ Cardiolipin (tetrahexadec-9-enoyl, n-C16:1) + Glycerol in the periplasm. Cardiolipin synthase (periplasmic, n-C16:1), no gene assigned.
- Cardiolipin (tetrahexadec-9-enoyl, n-C16:1) + H2O → H+ + 1,2-dihexadec-9-enoyl-sn-glycerol 3-phosphate + Phosphatidylglycerol (dihexadec-9-enoyl, n-C16:1) in the periplasm. Cardiolipin hydrolase (periplasm, n-C16:1), no gene assigned.
- H2O + 1,2-dihexadec-9-enoyl-sn-glycerol 3-phosphate → 1-hexadec-9-enoyl-sn-glycerol 3-phosphate + H+ + Hexadecenoate (n-C16:1) in the periplasm. Phospholipase A2 (phosphatidate, n-C16:1) (periplasm), no gene assigned.
- 1-hexadec-9-enoyl-sn-glycerol 3-phosphate + H2O → Glycerol 3-phosphate + H+ + Hexadecenoate (n-C16:1) in the periplasm. Lysophospholipase L1 (2-acylglycerophosphotidate, n-C16:1) (periplasm), no gene assigned.
- H2O + Phosphatidylglycerol (dihexadec-9-enoyl, n-C16:1) → 2-Acyl-sn-glycero-3-phosphoglycerol (n-C16:1) + H+ + Hexadecenoate (n-C16:1) in the periplasm. Phospholipase A1 (phosphatidylglycerol, n-C16:1) (periplasm), no gene assigned.
- H2O + Phosphatidylglycerophosphate (dihexadecanoyl, n-C16:0) → Phosphatidylglycerol (dihexadecanoyl, n-C16:0) + Phosphate in the periplasm. Phosphatidylglycerol phosphate phosphatase (periplasm, n-C16:0) (EC 3.1.3.27), no gene assigned.
- H2O + Phosphatidylglycerophosphate (dihexadec-9-enoyl, n-C16:1) → Phosphatidylglycerol (dihexadec-9-enoyl, n-C16:1) + Phosphate in the periplasm. Phosphatidylglycerol phosphate phosphatase (periplasm, n-C16:1) (EC 3.1.3.27), no gene assigned.
- H2O + Phosphatidylglycerophosphate (dioctadecanoyl, n-C18:0) → Phosphatidylglycerol (dioctadecanoyl, n-C18:0) + Phosphate in the periplasm. Phosphatidylglycerol phosphate phosphatase (periplasm, n-C18:0) (EC 3.1.3.27), no gene assigned.
- H2O + Phosphatidylglycerol (dioctadecanoyl, n-C18:0) → 2-Acyl-sn-glycero-3-phosphoglycerol (n-C18:0) + H+ + Octadecanoate (n-C18:0) in the periplasm. Phospholipase A1 (phosphatidylglycerol, n-C18:0) (periplasm), no gene assigned.
- H2O + Phosphatidylglycerol (dioctadecanoyl, n-C18:0) → 1-Acyl-sn-glycero-3-phosphoglycerol (n-C18:0) + H+ + Octadecanoate (n-C18:0) in the periplasm. Phospholipase A2 (phosphatidylglycerol, n-C18:0) (periplasm), no gene assigned.
- 1-Acyl-sn-glycero-3-phosphoglycerol (n-C18:0) + H2O → Glycerophosphoglycerol + H+ + Octadecanoate (n-C18:0) in the periplasm. Lysophospholipase L1 (2-acylglycerophosphoglycerol, n-C18:0) (periplasm), no gene assigned.
- H2O + Phosphatidylglycerophosphate (dioctadec-11-enoyl, n-C18:1) → Phosphatidylglycerol (dioctadec-11-enoyl, n-C18:1) + Phosphate in the periplasm. Phosphatidylglycerol phosphate phosphatase (periplasm, n-C18:1) (EC 3.1.3.27), no gene assigned.
- H2O + Phosphatidylglycerol (dioctadec-11-enoyl, n-C18:1) → 2-Acyl-sn-glycero-3-phosphoglycerol (n-C18:1) + H+ + Octadecenoate (n-C18:1) in the periplasm. Phospholipase A1 (phosphatidylglycerol, n-C18:1) (periplasm), no gene assigned.
- H2O + Phosphatidylglycerol (dioctadec-11-enoyl, n-C18:1) → 1-Acyl-sn-glycero-3-phosphoglycerol (n-C18:1) + H+ + Octadecenoate (n-C18:1) in the periplasm. Phospholipase A2 (phosphatidylglycerol, n-C18:1) (periplasm), no gene assigned.
- 1-Acyl-sn-glycero-3-phosphoglycerol (n-C18:1) + H2O → Glycerophosphoglycerol + H+ + Octadecenoate (n-C18:1) in the periplasm. Lysophospholipase L1 (2-acylglycerophosphoglycerol, n-C18:1) (periplasm), no gene assigned.
- H2O + 1,2-didodecanoyl-sn-glycerol 3-phosphate → 2-dodecanoyl-sn-glycerol 3-phosphate + Dodecanoate (n-C12:0) in the periplasm. Phospholipase A1 (phosphatidate, n-C12:0) (periplasm) (EC 3.1.1.32), no gene assigned.
- H2O + Phosphatidylethanolamine (didodecanoyl, n-C12:0) → 2-Acyl-sn-glycero-3-phosphoethanolamine (n-C12:0) + Dodecanoate (n-C12:0) + H+ in the periplasm. Phospholipase A1 (phosphatidylethanolamine, n-C12:0) (periplasm), no gene assigned.
- H2O + Phosphatidylethanolamine (ditetradecanoyl, n-C14:0) → 2-Acyl-sn-glycero-3-phosphoethanolamine (n-C14:0) + H+ + Tetradecanoate (n-C14:0) in the periplasm. Phospholipase A1 (phosphatidylethanolamine, n-C14:0) (periplasm), no gene assigned.
- H2O + Phosphatidylethanolamine (ditetradec-7-enoyl, n-C14:1) → 2-Acyl-sn-glycero-3-phosphoethanolamine (n-C14:1) + H+ + Tetradecenoate (n-C14:1) in the periplasm. Phospholipase A1 (phosphatidylethanolamine, n-C14:1) (periplasm), no gene assigned.
- H2O + Phosphatidylethanolamine (dioctadecanoyl, n-C18:0) → 2-Acyl-sn-glycero-3-phosphoethanolamine (n-C18:0) + H+ + Octadecanoate (n-C18:0) in the periplasm. Phospholipase A1 (phosphatidylethanolamine, n-C18:0) (periplasm) (EC 3.1.1.32), no gene assigned.
- H2O + Phosphatidylethanolamine (dioctadec-11-enoyl, n-C18:1) → 2-Acyl-sn-glycero-3-phosphoethanolamine (n-C18:1) + H+ + Octadecenoate (n-C18:1) in the periplasm. Phospholipase A1 (phosphatidylethanolamine, n-C18:1) (periplasm), no gene assigned.
- H2O + 1,2-ditetradecanoyl-sn-glycerol 3-phosphate → 1-tetradecanoyl-sn-glycerol 3-phosphate + H+ + Tetradecanoate (n-C14:0) in the periplasm. Phospholipase A2 (phosphatidate, n-C14:0) (periplasm) (EC 3.1.1.4), no gene assigned.
- 1-tetradecanoyl-sn-glycerol 3-phosphate + H2O → Glycerol 3-phosphate + H+ + Tetradecanoate (n-C14:0) in the periplasm. Lysophospholipase L1 (2-acylglycerophosphotidate, n-C14:0) (periplasm) (EC 3.1.1.5), no gene assigned.
- H2O + 1,2-dioctadecanoyl-sn-glycerol 3-phosphate → 1-octadecanoyl-sn-glycerol 3-phosphate + H+ + Octadecanoate (n-C18:0) in the periplasm. Phospholipase A2 (phosphatidate, n-C18:0) (periplasm) (EC 3.1.1.4), no gene assigned.
- 1-octadecanoyl-sn-glycerol 3-phosphate + H2O → Glycerol 3-phosphate + H+ + Octadecanoate (n-C18:0) in the periplasm. Lysophospholipase L1 (2-acylglycerophosphotidate, n-C18:0) (periplasm) (EC 3.1.1.5), no gene assigned.
- H2O + 1,2-dioctadec-11-enoyl-sn-glycerol 3-phosphate → 1-octadec-11-enoyl-sn-glycerol 3-phosphate + H+ + Octadecenoate (n-C18:1) in the periplasm. Phospholipase A2 (phosphatidate, n-C18:1) (periplasm), no gene assigned.
- 1-octadec-11-enoyl-sn-glycerol 3-phosphate + H2O → Glycerol 3-phosphate + H+ + Octadecenoate (n-C18:1) in the periplasm. Lysophospholipase L1 (2-acylglycerophosphotidate, n-C18:1) (periplasm), no gene assigned.

Subsystem: Glycerophospholipid metabolism